One subsystem of 2702.502 (emmamglass/bacterialvaginosis_interactions), a genome-scale metabolic model of Gardnerella vaginalis: 48 reactions and 40 genes.
The model file names no subsystems; reactions are grouped by the subsystem or pathway that their identifiers have in BiGG, VMH, KEGG or MetaCyc, so a group may be only a fragment of its pathway.
The model names genes by KEGG entries, such as cmq:B840_02390. These are probably homologs, not this organism's own genes.

1. 3.6.4.9-RXN, EC 3.6.1.15, 3.6.1.3, 3.6.1.5
   H2O + ATP -> ADP + Phosphate + H+  (cytosol)
   Genes: cmq:B840_02390 or shl:Shal_2867

2. 5-carboxyamino-1-(5-phospho-D-ribosyl)imidazole carboxymutase, EC 5.4.99.18
   5'-Phosphoribosyl-4-carboxy-5-aminoimidazole -> 5-phosphoribosyl-5-carboxyaminoimidazole + H+  (cytosol)
   Genes: gva:HMPREF0424_1038

3. Sulfate Adenylyltransferase, EC 2.7.7.4
   APS + PPi -> Sulfate + ATP  (cytosol)
   Genes: abq:ABAZ39_06030 or gak:X907_0578 or bsym:CIT39_26695 or azt:TSH58p_03810

4. Adenylylsulfate Kinase, EC 2.7.1.25
   ATP + APS <-> 3-phosphoadenylylsulfate + ADP + H+  (cytosol)
   Genes: abq:ABAZ39_06030 or gak:X907_0578 or bsym:CIT39_26695 or azt:TSH58p_03810

5. Guanosine-3',5'-bis(diphosphate) 3'-pyrophosphohydrolase, EC 3.1.7.2
   Guanosine 3',5'-bis(diphosphate) + H2O -> PPi + GDP  (cytosol)
   Genes: gva:HMPREF0424_0704

6. Gtp Diphosphokinase, EC 2.7.6.5
   GTP + ATP <-> AMP + Guanosine 5'-triphosphate,3'-diphosphate + 2 H+  (cytosol)
   Genes: gva:HMPREF0424_0704 or gva:HMPREF0424_1091

7. Phosphoribosylaminoimidazole-Succinocarboxamide Synthetase, EC 6.3.2.6
   L-Aspartate + ATP + 5'-Phosphoribosyl-4-carboxy-5-aminoimidazole -> SAICAR + ADP + Phosphate + 2 H+  (cytosol)
   Genes: gva:HMPREF0424_1030

8. 6-N-(1,2-Dicarboxyethyl)Amp Amp-Lyase, EC 4.3.2.2
   SAICAR <-> Fumarate + AICAR  (cytosol)
   Genes: gva:HMPREF0424_0707

9. 6-N-(1,2-dicarboxyethyl)AMP AMP-lyase, EC 4.3.2.2
   Adenylosuccinate <-> AMP + Fumarate  (cytosol)
   Genes: gva:HMPREF0424_0707

10. 10-Formyltetrahydrofolate:5'-phosphoribosyl-5-amino-4-, EC 2.1.2.3
   10-Formyltetrahydrofolate + AICAR <-> FAICAR + Tetrahydrofolate  (cytosol)
   Genes: gva:HMPREF0424_0832

11. Phosphoribosylglycinamide Formyltransferase, EC 2.1.2.2
   10-Formyltetrahydrofolate + GAR <-> H+ + Tetrahydrofolate + N-Formyl-GAR  (cytosol)
   Genes: gva:HMPREF0424_1029

12. Phosphoribosylformylglycinamidine Synthase, EC 6.3.5.3
   H2O + ATP + L-Glutamine + N-Formyl-GAR -> 5'-Phosphoribosylformylglycinamidine + ADP + Phosphate + L-Glutamate + H+  (cytosol)
   Genes: gva:HMPREF0424_1031

13. Phosphoribosylformylglycinamidine Cyclo-Ligase, EC 6.3.3.1
   ATP + 5'-Phosphoribosylformylglycinamidine <-> ADP + Phosphate + H+ + AIR  (cytosol)
   Genes: gva:HMPREF0424_1033

14. 5-Amino-1-(5-Phospho-D-Ribosyl)Imidazole:Carbon-Dioxide Ligase (Adp-Forming), EC 6.3.4.18
   AIR + ATP + H2CO3 -> 5-phosphoribosyl-5-carboxyaminoimidazole + ADP + Phosphate + 2 H+  (cytosol)
   Genes: gva:HMPREF0424_1039

15. IMP 1,2-hydrolase (decyclizing), EC 2.1.2.3, 3.5.4.10
   FAICAR -> H2O + IMP  (cytosol)
   Genes: gva:HMPREF0424_0832

16. IMP dehydrogenase, EC 1.1.1.205
   IMP + H2O + NAD <-> XMP + NADH + H+  (cytosol)
   Genes: gva:HMPREF0424_0814 or bed:BTURN675_524 or gvg:HMPREF0421_20943

17. Xanthosine 5'-phosphate phosphohydrolase, EC 3.1.3.5
   H2O + XMP -> Phosphate + Xanthosine  (cytosol)

18. RXN0-363, EC 3.2.2.1, 3.2.2.8
   Xanthosine + H2O <-> D-Ribose + XAN  (cytosol)
   Genes: gvh:HMPREF9231_0670 or gva:HMPREF0424_0577

19. Xmp:Pyrophosphate Phosphoribosyltransferase, EC 2.4.2.22, 2.4.2.8
   PRPP + XAN -> PPi + H+ + XMP  (cytosol)
   Genes: gva:HMPREF0424_0364 or gva:HMPREF0424_1133

20. xanthine:NAD+ oxidoreductase, EC 1.1.1.204, 1.17.1.4
   H2O + NAD + XAN <-> Urate + NADH + H+  (cytosol)

21. 1-(5'-Phosphoribosyl)-5-Amino-4-Imidazolecarboxamide:Pyrophosphate Phosphoribosyltransferase, EC 2.4.2.7
   5-Amino-4-imidazolecarboxyamide + PRPP -> AICAR + PPi + H+  (cytosol)
   Genes: gva:HMPREF0424_0834 or syf:Synpcc7942_2454

22. Inosinase, EC 3.2.2.1, 3.2.2.2
   Inosine + H2O <-> HYXN + beta-D-Ribofuranose  (cytosol)
   Genes: gvh:HMPREF9231_0670 or gva:HMPREF0424_0577

23. Hypoxanthine Phosphoribosyltransferase, EC 2.4.2.8
   PRPP + HYXN -> PPi + H+ + IMP  (cytosol)
   Genes: gva:HMPREF0424_1133

24. Guanosine ribohydrolase, EC 3.2.2.1
   Guanosine + H2O <-> Guanine + beta-D-Ribofuranose  (cytosol)
   Genes: gvh:HMPREF9231_0670 or gva:HMPREF0424_0577

25. Diphosphate 5-Phospho-Alpha-D-Ribosyltransferase, EC 2.4.2.22, 2.4.2.7, 2.4.2.8
   PRPP + Guanine -> GMP + PPi + H+  (cytosol)
   Genes: gva:HMPREF0424_0834 or gva:HMPREF0424_0364 or gva:HMPREF0424_1133 or syf:Synpcc7942_2454

26. Guanylate Kinase, EC 2.7.4.8
   ATP + H+ + GMP <-> ADP + GDP  (cytosol)
   Genes: gva:HMPREF0424_0915

27. N-Ribosyladenine Ribohydrolase, EC 3.2.2.1, 3.2.2.7
   Adenosine + H2O <-> Adenine + beta-D-Ribofuranose  (cytosol)
   Genes: gvh:HMPREF9231_0670 or gva:HMPREF0424_0577

28. ADENPRIBOSYLTRAN-RXN, EC 2.4.2.7, 2.4.2.8
   PRPP + Adenine -> PPi + AMP + H+  (cytosol)
   Genes: gva:HMPREF0424_0834 or gva:HMPREF0424_1133 or syf:Synpcc7942_2454

29. dGTP triphosphohydrolase, EC 3.1.5.1
   dGTP + H2O <-> Deoxyguanosine + Triphosphate + H+  (cytosol)
   Genes: gva:HMPREF0424_1051

30. 2'-Deoxyinosine-5'-triphosphate pyrophosphohydrolase, EC 3.6.1.-, 3.6.1.19
   dITP + H2O -> dIMP + PPi + 2 H+  (cytosol)
   Genes: gva:HMPREF0424_0340 or cst:CLOST_0588

31. XTP pyrophosphohydrolase, EC 3.6.1.-, 3.6.1.19, 3.6.1.66
   XTP + H2O -> PPi + 2 H+ + XMP  (cytosol)
   Genes: gva:HMPREF0424_0340 or cst:CLOST_0588

32. GTP diphosphohydrolase (diphosphate-forming), EC 3.6.1.19, 3.6.1.8
   H2O + GTP -> PPi + 2 H+ + GMP  (cytosol)
   Genes: gva:HMPREF0424_0340 or cst:CLOST_0588

33. 2'-Deoxyguanosine 5'-triphosphate diphosphohydrolase, EC 3.6.1.-, 3.6.1.19
   H2O + dGTP -> dGMP + PPi + 2 H+  (cytosol)
   Genes: gva:HMPREF0424_0340 or cst:CLOST_0588

34. Dgmp Phosphotransferase, EC 2.7.4.12, 2.7.4.8
   ATP + H+ + dGMP <-> ADP + dGDP  (cytosol)
   Genes: gva:HMPREF0424_0915

35. 2'-Deoxyguanosine 5'-diphosphate:oxidized-thioredoxin, EC 1.17.4.1
   GDP + trdrd <-> dGDP + H2O + trdox  (cytosol)
   Genes: naa:Nps_03390

36. 2'-Deoxyadenosine 5'-diphosphate:oxidized-thioredoxin, EC 1.17.4.1
   ADP + trdrd <-> dADP + H2O + trdox  (cytosol)
   Genes: naa:Nps_03390

37. Atp:Damp Phosphotransferase, EC 2.7.4.11, 2.7.4.3
   dAMP + ATP + H+ <-> ADP + dADP  (cytosol)
   Genes: gva:HMPREF0424_0272

38. Inosine 5'-triphosphate pyrophosphohydrolase, EC 3.6.1.-, 3.6.1.19, 3.6.1.8
   ITP + H2O -> PPi + 2 H+ + IMP  (cytosol)
   Genes: gva:HMPREF0424_0340 or cst:CLOST_0588

39. Adenylate Cyclase, Nucleus, EC 4.6.1.1
   ATP -> cAMP + PPi + H+  (cytosol)
   Genes: aba:Acid345_2395 or rhl:LPU83_pLPU83d0820 or ter:Tery_3412 or arp:NIES39_A07050 or same:SAMCFNEI73_pA0217

40. Guanylate Cyclase, Nucleus, EC 4.6.1.1, 4.6.1.2
   GTP -> cGMP + PPi + H+  (cytosol)
   Genes: aba:Acid345_2395 or rhl:LPU83_pLPU83d0820 or ter:Tery_3412 or arp:NIES39_A07050 or same:SAMCFNEI73_pA0217

41. Allantoinase, EC 3.5.2.5
   (S)-(+)-allantoin + H2O -> Allantoate + H+  (cytosol)
   Genes: gva:HMPREF0424_0775

42. Adenylokinase, EC 2.7.4.3
   ATP + AMP + H+ <-> 2 ADP  (cytosol)
   Genes: gva:HMPREF0424_0272

43. APS:ATP adenylyltransferase, EC 2.7.7.53
   ATP + APS -> AppppA + Sulfate + H+  (cytosol)
   Genes: noy:EXE57_16890

44. ADP:ATP adenylyltransferase, EC 2.7.7.53
   ATP + ADP -> Phosphate + H+ + AppppA  (cytosol)
   Genes: noy:EXE57_16890

45. Glutamine Ribosylpyrophosphate 5-Phosphate Amidotransferase, EC 2.4.2.14
   H2O + L-Glutamine + PRPP -> PPi + L-Glutamate + H+ + 5-Phosphoribosylamine  (cytosol)
   Genes: gva:HMPREF0424_1032

46. Phosphoribosylglycinamide Synthetase, EC 6.3.4.13
   5-Phosphoribosylamine + ATP + Glycine -> ADP + Phosphate + H+ + GAR  (cytosol)
   Genes: gva:HMPREF0424_1034

47. AMP aminohydrolase, EC 3.5.4.17, 3.5.4.6
   H2O + AMP + H+ -> IMP + NH3  (cytosol)

48. Ureidoglycolate Hydrolase, EC 3.5.1.116, 3.5.3.19
   Ureidoglycolate + H2O + 2 H+ -> CO2 + 2 NH3 + Glyoxalate  (cytosol)

Subsystem: Purine metabolism